Cardiolipin Biosynthesis CL(22:5(7Z,10Z,13Z,16Z,19Z)/18:4(6Z,9Z,12Z,15Z)/20:4(5Z,8Z,11Z,14Z)/22:5(7Z,10Z,13Z,16Z,19Z)) (SMP0709064)

Organism: Rattus norvegicus
Category: Metabolite Pathway / Metabolic

Summary:
Cardiolipin (CL) is an important component of the inner mitochondrial membrane where it constitutes about 20% of the total lipid composition. It is essential for the optimal function of numerous enzymes that are involved in mitochondrial energy metabolism (Wikipedia). Cardiolipin biosynthesis occurs mainly in the mitochondria, but there also exists an alternative synthesis route for CDP-diacylglycerol that takes place in the endoplasmic reticulum. This second route may supplement this pathway. All membrane-localized enzymes are coloured dark green in the image. First, dihydroxyacetone phosphate (or glycerone phosphate) from glycolysis is used by the cytosolic enzyme glycerol-3-phosphate dehydrogenase [NAD(+)] to synthesize sn-glycerol 3-phosphate. Second, the mitochondrial outer membrane enzyme glycerol-3-phosphate acyltransferase esterifies an acyl-group to the sn-1 position of sn-glycerol 3-phosphate to form 1-acyl-sn-glycerol 3-phosphate (lysophosphatidic acid or LPA). Third, the enzyme 1-acyl-sn-glycerol-3-phosphate acyltransferase converts LPA into phosphatidic acid (PA or 1,2-diacyl-sn-glycerol 3-phosphate) by esterifying an acyl-group to the sn-2 position of the glycerol backbone. PA is then transferred to the inner mitochondrial membrane to continue cardiolipin synthesis. Fourth, magnesium-dependent phosphatidate cytidylyltransferase catalyzes the conversion of PA into CDP-diacylglycerol. Fifth, CDP-diacylglycerol--glycerol-3-phosphate 3-phosphatidyltransferase synthesizes phosphatidylglycerophosphate (PGP). Sixth, phosphatidylglycerophosphatase and protein-tyrosine phosphatase dephosphorylates PGP to form phosphatidylglycerol (PG). Last, cardiolipin synthase catalyzes the synthesis of cardiolipin by transferring a phosphatidyl group from a second CDP-diacylglycerol to PG. It requires a divalent metal cation cofactor.

References:
PMID 15057822, PMID 22673903, PMID 15489334, PMID 15632090